A KEGG organism pathway
Organism: Limosilactobacillus reuteri TD1 (Prokaryotes > Bacteria > Bacilli > Limosilactobacillus)
The steps and any description are KEGG's general ones. This genome's genes are matched to them by orthology.

Reactions
* Acetyl-CoA => Acetoacetyl-CoA. 2 Acetyl-CoA <=> CoA + Acetoacetyl-CoA (R00238, EC 2.3.1.9). Catalysed by acetyl-CoA C-acetyltransferase: N134_00305.
* Glyoxylate + L-Glutamate => 2-Oxoglutarate + Glycine. Glycine + 2-Oxoglutarate <=> Glyoxylate + L-Glutamate (R00372, EC 2.6.1.-). Catalysed by 2-aminoadipate transaminase: N134_01640, N134_10060.
* Glyoxylate => Glycine. L-Alanine + Glyoxylate <=> Pyruvate + Glycine (R00369, EC 2.6.1.-). Catalysed by 2-aminoadipate transaminase: N134_01640, N134_10060.
* Glycine => L-Serine. 5,10-Methylenetetrahydrofolate + Glycine + H2O <=> Tetrahydrofolate + L-Serine (R00945, EC 2.1.2.1). Catalysed by glycine hydroxymethyltransferase: glyA (N134_02450).
* Glycine => Ammonia. Glycine + Tetrahydrofolate + NAD+ <=> 5,10-Methylenetetrahydrofolate + Ammonia + CO2 + NADH + H+ (R01221, EC 1.4.1.27). Catalysed by dihydrolipoyl dehydrogenase: N134_03485.
* Oxalyl-CoA => Formyl-CoA. Oxalyl-CoA <=> Formyl-CoA + CO2 (R01908, EC 4.1.1.8). Catalysed by oxalyl-CoA decarboxylase: N134_02605.
* Formyl-CoA => Oxalyl-CoA + Formate. Formyl-CoA + Oxalate <=> Formate + Oxalyl-CoA (R07290, EC 2.8.3.16). Catalysed by formyl-CoA transferase: N134_02610.
* L-Glutamate => L-Glutamine. ATP + L-Glutamate + Ammonia <=> ADP + Orthophosphate + L-Glutamine (R00253, EC 6.3.1.2). Catalysed by glutamine synthetase: N134_06745.
* D-Glycerate => 2-Phospho-D-glycerate. D-Glycerate + ATP <=> 2-Phospho-D-glycerate + ADP (R08572, EC 2.7.1.165). Catalysed by glycerate 2-kinase: N134_03425.

This pathway is Glyoxylate and dicarboxylate metabolism - Limosilactobacillus reuteri TD1.
KEGG pathway lrr00630
Class: Metabolism > Carbohydrate metabolism
